One subsystem of Parabacteroides distasonis ATCC 8503 (maitevs/proyecto_redes), a genome-scale metabolic model of Parabacteroides distasonis ATCC 8503: 59 reactions and 74 genes.
The model file names no subsystems; reactions are grouped by the subsystem or pathway that their identifiers have in BiGG, VMH, KEGG or MetaCyc, so a group may be only a fragment of its pathway.

1. N-Acetylneuraminate lyase, EC 4.1.3.3
   N-acetylneuraminate => N-acetyl-D-mannosamine + Pyruvate  (cytosol)
   Genes: 435591.18.peg.2975

2. N-Acetyl-D-Mannosamine Kinase, EC 2.7.1.60
   N-acetyl-D-mannosamine + ATP-energy => N-acetyl-D-mannosamine 6-phosphate(2-) + ADP + Proton  (cytosol)
   Genes: 435591.18.peg.2974

3. N-acetylmannosamine 6-phosphate epimerase, EC 5.1.3.9
   N-acetyl-D-mannosamine 6-phosphate(2-) <=> N-acetyl-D-glucosamine 6-phosphate(2-)  (cytosol)
   Genes: 435591.18.peg.1895

4. N-Acetylglucosamine-6-Phosphate Deacetylase, EC 3.5.1.25
   N-acetyl-D-glucosamine 6-phosphate(2-) + Water => Acetate + D-Glucosamine 6-phosphate  (cytosol)
   Genes: 435591.18.peg.3197 or 435591.18.peg.230 or 435591.18.peg.231

5. Glucosamine-6-Phosphate Deaminase, EC 3.5.99.6
   D-Glucosamine 6-phosphate + Water => D-Fructose 6-phosphate + Ammonium  (cytosol)
   Genes: 435591.18.peg.3636 or 435591.18.peg.232

6. Mannose-6-Phosphate Isomerase, EC 5.3.1.8
   D-Mannose 6-phosphate <=> D-Fructose 6-phosphate  (cytosol)
   Genes: 435591.18.peg.2240 or 435591.18.peg.3274 or 435591.18.peg.1764

7. Alcohol dehydrogenase (butanol), EC 1.1.1, 1.1.1.-
   Butanol + Nicotinamide adenine dinucleotide <=> Butanal + Proton + Nicotinamide adenine dinucleotide - reduced  (cytosol)
   Genes: 435591.18.peg.585

8. Adenosine hydrolase, EC 3.2.2.1, 3.2.2.7, 3.2.2.8
   Adenosine + Water => Adenine + D-ribose  (cytosol)
   Genes: 435591.18.peg.1694

9. Ribokinase, EC 2.7.1.15
   ATP-energy + D-ribose => ADP + Proton + Alpha-D-ribose 5-phosphate  (cytosol)
   Genes: 435591.18.peg.3729 or 435591.18.peg.3418 or 435591.18.peg.1696

10. A-galactosidase (melibiose), EC 3.2.1.22
   Water + Melibiose => D-Galactose + D-glucose  (cytosol)
   Genes: 435591.18.peg.446 or 435591.18.peg.86

11. Xylose isomerase, EC 5.3.1.5
   D-glucose <=> D-Fructose  (cytosol)
   Genes: 435591.18.peg.786

12. Hexokinase (D-Fructose:ATP), EC 2.7.1.1, 2.7.1.4
   ATP-energy + D-Fructose => ADP + D-Fructose 6-phosphate + Proton  (cytosol)

13. B-galactosidase, EC 3.2.1.108, 3.2.1.23
   Water + Lactose => D-Galactose + D-glucose  (cytosol)
   Genes: 435591.18.peg.3163 or 435591.18.peg.1548 or 435591.18.peg.3144 or 435591.18.peg.473 or 435591.18.peg.2009 or 435591.18.peg.1453 or 435591.18.peg.3164 or 435591.18.peg.3352 or 435591.18.peg.224 or 435591.18.peg.1006

14. Xylose isomerase, EC 5.3.1.5
   Aldehydo-D-xylose <=> D-xylulose  (cytosol)
   Genes: 435591.18.peg.786

15. Xylulokinase, EC 2.7.1.17
   ATP-energy + D-xylulose => ADP + Proton + D-xylulose 5-phosphate(2-)  (cytosol)
   Genes: 435591.18.peg.785

16. Sucrose hydrolyzing enzyme, EC 2.4.1.10, 2.4.1.4, 2.4.1.9
   Water + Sucrose => D-Fructose + D-glucose  (cytosol)
   Genes: 435591.18.peg.950

17. Arabinose-5-phosphate isomerase, EC 5.3.1.13
   D-ribulose 5-phosphate(2-) <=> D-Arabinose 5-phosphate  (cytosol)
   Genes: 435591.18.peg.2934

18. Phosphomannomutase, EC 5.4.2.8
   D-Mannose 1-phosphate <=> D-Mannose 6-phosphate  (cytosol)
   Genes: 435591.18.peg.1732

19. UDPglucose 4-Epimerase, EC 5.1.3.2
   UDPglucose <=> UDP-D-galactose(2-)  (cytosol)
   Genes: 435591.18.peg.24 or 435591.18.peg.3915 or 435591.18.peg.507

20. UDPglucose-Hexose-1-Phosphate Uridylyltransferase, EC 2.7.7.12
   D-galactopyranose 1-phosphate + UDPglucose <=> D-Glucose 1-phosphate + UDP-D-galactose(2-)  (cytosol)

21. Phosphoglucomutase, EC 5.4.2.2, 5.4.2.5, 5.4.2.8
   D-Glucose 1-phosphate <=> D-Glucose 6-phosphate  (cytosol)
   Genes: 435591.18.peg.2131

22. Alpha,alpha-trehalose-phosphate synthase (UDP-forming), EC 2.4.1.15
   D-Glucose 6-phosphate + UDPglucose => Proton + Alpha,alpha-Trehalose 6-phosphate + UDP  (cytosol)
   Genes: 435591.18.peg.4009

23. Trehalose-phosphatase, EC 3.1.3.12
   Water + Alpha,alpha-Trehalose 6-phosphate => Hydrogenphosphate + Trehalose  (cytosol)
   Genes: 435591.18.peg.4009

24. Alpha, Alpha-Trehalase, EC 3.2.1.28
   Water + Trehalose => 2 D-glucose  (cytosol)
   Genes: 435591.18.peg.3225

25. 2-Inosose dehydratase, EC 4.2.1.44
   2-Inosose => D-2,3-Diketo 4-deoxy-epi-inositol + Water  (cytosol)
   Genes: 435591.18.peg.1904 or 435591.18.peg.3872

26. Galactitol-1-phosphate dehydrogenase, EC 1.1.1.251, 1.1.1.
   Galactitol 1-phosphate + Nicotinamide adenine dinucleotide <=> Proton + Nicotinamide adenine dinucleotide - reduced + D-Tagatose 6-phosphate  (cytosol)
   Genes: 435591.18.peg.1377

27. Phosphofructokinase, EC 2.7.1.11, 2.7.1.144, 2.7.1.56
   ATP-energy + D-Tagatose 6-phosphate => ADP + Proton + D-Tagatose 1,6-biphosphate  (cytosol)
   Genes: 435591.18.peg.2866 or 435591.18.peg.3811

28. Glucuronate isomerase (D-glucuronate), EC 5.3.1.12
   D-glucuronate <=> D-Fructuronate  (cytosol)
   Genes: 435591.18.peg.3230

29. Mannonate oxidoreductase, EC 1.1.1.57
   D-Mannonate + Nicotinamide adenine dinucleotide <=> D-Fructuronate + Proton + Nicotinamide adenine dinucleotide - reduced  (cytosol)
   Genes: 435591.18.peg.373

30. Glucuronate isomerase (D-galacturonate), EC 5.3.1.12
   D-Galacturonate <=> D-Tagaturonate  (cytosol)
   Genes: 435591.18.peg.3230

31. Hydroxypyruvate isomerase, EC 5.3.1.22
   3-hydroxypyruvate <=> Tartronate semialdehyde  (cytosol)
   Genes: 435591.18.peg.1680

32. D-mannonate hydrolyase, EC 4.2.1.8
   D-Mannonate => 2-Dehydro-3-deoxy-D-gluconate + Water  (cytosol)
   Genes: 435591.18.peg.372

33. 2-dehydro-3-deoxygluconokinase, EC 2.7.1.178, 2.7.1.45
   2-Dehydro-3-deoxy-D-gluconate + ATP-energy => 2-Dehydro-3-deoxy-D-gluconate 6-phosphate + ADP + Proton  (cytosol)
   Genes: 435591.18.peg.3232

34. 2-Oxobutanoate formate lyase, EC 2.3.1, 2.3.1.54
   2-Oxobutanoate + Coenzyme A => Formate + Propionyl-CoA  (cytosol)
   Genes: 435591.18.peg.3447 or 435591.18.peg.790 or 435591.18.peg.1896

35. Phosphate acetyltransferase, EC 2.3.1.222, 2.3.1.8
   Hydrogenphosphate + Propionyl-CoA => Coenzyme A + Propanoyl phosphate  (cytosol)
   Genes: 435591.18.peg.3424

36. Propionate kinase, EC 2.7.2.15
   ADP + Propanoyl phosphate <=> ATP-energy + Propionate  (cytosol)
   Genes: 435591.18.peg.3425

37. Hexokinase (D-Mannose:ATP), EC 2.7.1.1, 2.7.1.7
   ATP-energy + D-Mannose => ADP + Proton + D-Mannose 6-phosphate  (cytosol)

38. Deoxyribokinase, EC 2.7.1.15
   ATP-energy + 2-deoxy-D-ribose => 2-deoxy-D-ribose 5-phosphate(2-) + ADP + Proton  (cytosol)
   Genes: 435591.18.peg.3729 or 435591.18.peg.3418 or 435591.18.peg.1696

39. Glycerol Kinase, EC 2.7.1.30
   ATP-energy + Glycerol => ADP + Glycerol 3-phosphate + Proton  (cytosol)
   Genes: 435591.18.peg.1851

40. Glycerol-3-phosphate dehydrogenase (NADP), EC 1.1.1.94
   Glycerol 3-phosphate + Nicotinamide adenine dinucleotide phosphate => Dihydroxyacetone phosphate + Proton + Nicotinamide adenine dinucleotide phosphate - reduced  (cytosol)
   Genes: 435591.18.peg.145

41. Alkaline Phosphatase, EC 3.1.3, 3.1.3.1, 3.1.3.2
   Dihydroxyacetone phosphate + Water => Glycerone + Hydrogenphosphate  (cytosol)
   Genes: 435591.18.peg.3224 or 435591.18.peg.484 or 435591.18.peg.928 or 435591.18.peg.3226

42. Rhamnulose-1-phosphate aldolase, EC 4.1.2.19
   L-Rhamnulose 1-phosphate <=> Dihydroxyacetone phosphate + (S)-lactaldehyde  (cytosol)
   Genes: 435591.18.peg.1347

43. Lacaldehyde reductase (S-propane-1,2-diol forming), EC 1.1.1.77
   Proton + (S)-lactaldehyde + Nicotinamide adenine dinucleotide - reduced <=> (S)-propane-1,2-diol + Nicotinamide adenine dinucleotide  (cytosol)

44. Lactaldehyde Dehydrogenase, EC 1.2.1.22
   Water + (S)-lactaldehyde + Nicotinamide adenine dinucleotide => 2 Proton + L-lactate + Nicotinamide adenine dinucleotide - reduced  (cytosol)
   Genes: 435591.18.peg.2119

45. Rhamnulokinase, EC 2.7.1.5
   ATP-energy + L-Rhamnulose => ADP + Proton + L-Rhamnulose 1-phosphate  (cytosol)
   Genes: 435591.18.peg.1350

46. Phosphoglycolate Phosphatase, EC 3.1.3.18
   2-phosphonatoglycolate(3-) + Water => Glycolate + Hydrogenphosphate  (cytosol)
   Genes: 435591.18.peg.2658 or 435591.18.peg.1239 or 435591.18.peg.3923 or 435591.18.peg.1223

47. L-rhamnose isomerase, EC 5.3.1.14
   L-Rhamnose <=> L-Rhamnulose  (cytosol)
   Genes: 435591.18.peg.1349

48. Methylmalonyl-CoA epimerase, EC 5.1.99.1
   (R)-methylmalonyl-CoA(5-) <=> (S)-Methylmalonyl Coenzyme A  (cytosol)
   Genes: 435591.18.peg.161

49. Methylmalonyl Coenzyme A Decarboxylase, EC 4.1.1.41, 4.1.1.9
   Proton + (S)-Methylmalonyl Coenzyme A => Carbon dioxide + Propionyl-CoA  (cytosol)
   Genes: 435591.18.peg.157 or 435591.18.peg.160

50. Maltodextrin Glucosidase (Maltotriose), EC 3.2.1.20
   Water + Maltotriose => D-glucose + Maltose  (cytosol)
   Genes: 435591.18.peg.950

51. Amylomaltase (maltotriose), EC 2.4.1.25
   Maltose + Maltotriose => D-glucose + Maltotetraose  (cytosol)
   Genes: 435591.18.peg.3

52. Amylomaltase (maltotetraose), EC 2.4.1.25
   Maltose + Maltotetraose => D-glucose + Maltopentaose  (cytosol)
   Genes: 435591.18.peg.3

53. Amylomaltase (maltopentaose), EC 2.4.1.25
   Maltose + Maltopentaose => D-glucose + Maltohexaose  (cytosol)
   Genes: 435591.18.peg.3

54. Amylomaltase (maltohexaose), EC 2.4.1.25
   Maltose + Maltohexaose => D-glucose + Maltoheptaose  (cytosol)
   Genes: 435591.18.peg.3

55. Maltodextrin glucosidase (maltoheptaose), EC 3.2.1.20
   Water + Maltoheptaose => D-glucose + Maltohexaose  (cytosol)
   Genes: 435591.18.peg.950

56. Maltodextrin glucosidase (maltohexaose), EC 3.2.1.20
   Water + Maltohexaose => D-glucose + Maltopentaose  (cytosol)
   Genes: 435591.18.peg.950

57. Maltodextrin glucosidase (maltopentaose), EC 3.2.1.20, 3.2.1.74
   Water + Maltopentaose => D-glucose + Maltotetraose  (cytosol)
   Genes: 435591.18.peg.950

58. Maltodextrin glucosidase (maltotetraose)
   Water + Maltotetraose => D-glucose + Maltotriose  (cytosol)
   Genes: 435591.18.peg.950

59. Maltose O-acetyltransferase, EC 2.3.1.79
   Acetyl-CoA + Maltose <=> Acetyl-maltose + Coenzyme A  (cytosol)
   Genes: 435591.18.peg.1459 or 435591.18.peg.3700

Subsystem: Alternate Carbon Metabolism